KBase model GCF_000011545.1: Nitrogen metabolism
Organism: Burkholderia pseudomallei K96243
8 reactions and 12 genes.
The model file names no subsystems; reactions are grouped by the subsystem or pathway that their identifiers have in BiGG, VMH, KEGG or MetaCyc, so a group may be only a fragment of its pathway.

1. nitric-oxide:oxidized azurin oxidoreductase (rxn05890_c0), EC 1.7.2.1
   H2O + NO + Oxidized azurin <=> 2 H+ + Nitrite + Reduced azurin  (cytosol)
   Genes: BPSS1487
   KEGG R00785

2. ammonium-hydroxide:NADP+ oxidoreductase (rxn00568_c0), EC 1.6.6.-, 1.7.1.15, 1.7.1.4
   3 NADH + 5 H+ + Nitrite => 2 H2O + 3 NAD + NH3  (cytosol)
   Genes: BPSL0512 and BPSS1243 and BPSL0511 and BPSS1242 and BPSS1241 and BPSL0510

3. Nitrite reductase (NAD(P)H) (rxn00569_c0), EC 1.7.1.4
   3 NADPH + 5 H+ + Nitrite => 2 H2O + 3 NADP + NH3  (cytosol)
   Genes: (BPSS1243 and BPSL0512) or (BPSS1242 and BPSL0511)

4. carbonate hydro-lyase (carbon-dioxide-forming) (rxn00102_c0), EC 4.2.1.1
   H+ + H2CO3 <=> H2O + CO2  (cytosol)
   Genes: BPSL2949 and BPSL1203 and BPSL0372
   KEGG R00132

5. nitric oxide, NAD(P)H2:oxygen oxidoreductase (rxn03990_c0), EC 1.14.12.17
   NADH + 2 O2 + 2 NO <=> NAD + H+ + 2 Nitrate  (cytosol)
   Genes: BPSL2840
   KEGG R05724

6. nitric oxide, NADPH2:oxygen oxidoreductase (rxn03991_c0), EC 1.14.12.17
   NADPH + 2 O2 + 2 NO <=> NADP + H+ + 2 Nitrate  (cytosol)
   Genes: BPSL2840
   KEGG R05725

7. Cyanate C-N-lyase (rxn02529_c0), EC 4.2.1.104
   H+ + H2CO3 + Cyanate <=> CO2 + Carbamate  (cytosol)
   Genes: BPSL2950
   KEGG R03546

8. carbamate hydro-lyase (rxn05064_c0), EC 3.5.1.110, 4.2.1.104
   2 H+ + Carbamate <=> CO2 + NH3  (cytosol)
   Genes: BPSL2950
   KEGG R07316

Genes: BPSL0512, BPSS1243, BPSL0511, BPSS1242, BPSS1241, BPSL0510, BPSL2950, BPSS1487, BPSL2949, BPSL1203, BPSL0372, BPSL2840